One subsystem of AGORA2 Escherichia coli KTE87, a genome-scale metabolic model of Escherichia coli KTE87, version 2.01: 12 reactions and 20 genes.

- D-Glutamate <-> 5-Oxo-D-proline + H2O in the cytosol. D-Glutamate hydro-lyase (cyclizing), encoded by A1W7_RS08705.
- D-Glutamate <-> L-glutamate in the cytosol. glutamate racemase (EC 5.1.1.3), encoded by 1182692.3.4858.peg.
- 4-Aminobutanoate + 2-Oxoglutarate <-> L-glutamate + Succinic semialdehyde in the cytosol. 4-aminobutyrate transaminase (EC 2.6.1.19), encoded by A1W7_RS08585.
- 2-Oxoglutarate + L-alanine <-> L-glutamate + Pyruvate in the cytosol. L-Alanine Transaminase (EC 2.6.1.2), encoded by 1182692.3.3003.peg.
- ATP + L-glutamate + H+ <-> ADP + L-Glutamyl 1-phosphate in the cytosol. ATP:L-glutamate 1-phosphotransferase, encoded by WP_000111269.1 or A1W7_RS07270.
- ATP + L-glutamate + Ammonium -> ADP + L-glutamine + H+ + phosphate in the cytosol. Glutamine Synthetase (EC 6.3.1.2), encoded by 1182692.3.4750_18.peg.
- L-glutamine + H2O -> L-glutamate + Ammonium in the cytosol. glutaminase (EC 1.4.1.13, 1.4.7.1, 3.5.1.2, 3.5.1.38, 4.3.3.6, 6.3.4.2, 6.3.5.2, 6.3.5.4, 6.3.5.5), encoded by 1182692.3.1064.peg or 1182692.3.2041.peg.
- L-glutamate + H+ -> 4-Aminobutanoate + CO2 in the cytosol. Glutamate Decarboxylase (EC 4.1.1.15), encoded by (A1W7_RS14695 or A1W7_RS03745) or (WP_024196532.1 or WP_001295380.1).
- 2 L-glutamate + NADP+ <-> 2-Oxoglutarate + L-glutamine + H+ + NADPH in the cytosol. L-Glutamate:NADP+ oxidoreductase (transaminating) (EC 1.4.1.13), encoded by A1W7_RS05300 and (A1W7_RS08645 or A1W7_RS05295).
- 2-Oxoglutarate + L-glutamine + H+ + NADH -> 2 L-glutamate + NAD+ in the cytosol. glutamate synthase (NADH2) (EC 1.4.1.13), encoded by 1182692.3.3157_2.peg or 1182692.3.4005_1.peg or 1182692.3.4006_2.peg.
- 1-Pyrroline-5-carboxylate + 2 H2O + NAD+ -> L-glutamate + H+ + NADH in the cytosol. 1-pyrroline-5-carboxylate dehydrogenase (EC 1.5.1.12), encoded by A1W7_RS16945.
- L-Glutamate 5-semialdehyde + H2O + NAD+ -> L-glutamate + 2 H+ + NADH in the cytosol. 1-pyrroline-5-carboxylate dehydrogenase (EC 1.5.1.12), encoded by A1W7_RS16945.

Subsystem: Glutamate metabolism